One subsystem of Path2Models BMID000000141998, a genome-scale metabolic model of Drosophila melanogaster: 44 reactions and 46 genes.
The model assigns no subsystems; reactions are grouped by the KEGG pathway of their KEGG reaction, so a group may be only a fragment of its pathway. Arrows are two-way because the pipeline did not curate directions.

1. L-serine hydro-lyase (adding homocysteine; L-cystathionine-forming), EC 4.2.1.22
   H2O + L-cystathionine dizwitterion ⇌ homocysteine zwitterion + L-serine  (intracellular)
   Genes: Cbs [Dmel_CG1753] or MetaCyc_FBGN0031148_MONOMER

2. S-Adenosyl-L-homocysteine hydrolase, EC 3.3.1.1
   S-adenosyl-L-homocysteine + H2O ⇌ homocysteine zwitterion + adenosine  (intracellular)
   Genes: Ahcy [Dmel_CG11654] or AhcyL2 [Dmel_CG8956] or AhcyL1 [Dmel_CG9977] or MetaCyc_FBGN0014455_MONOMER or MetaCyc_FBGN0015011_MONOMER or MetaCyc_FBGN0035371_MONOMER

3. S-Adenosyl-L-methionine:L-homocysteine S-methyltransferase, EC 2.1.1.-, 2.1.1.10
   H(+) + S-adenosyl-L-homocysteine + L-methionine zwitterion ⇌ homocysteine zwitterion + S-adenosyl-L-methionine  (intracellular)
   Genes: CG10621 [Dmel_CG10621] or MetaCyc_FBGN0032726_MONOMER or MetaCyc_FBGN0032727_MONOMER

4. S-adenosyl-L-methionine carboxy-lyase [(5-deoxy-5-adenosyl)(3-aminopropyl)methylsulfonium-forming], EC 4.1.1.50
   H(+) + S-adenosyl-L-methionine ⇌ CO(2) + S-adenosylmethioninaminium  (intracellular)
   Genes: SamDC [Dmel_CG5029] or MetaCyc_FBGN0019932_MONOMER

5. S-adenosylmethioninamine:putrescine 3-aminopropyltransferase, EC 2.5.1.16
   H(+) + spermidine(3+) + 5'-S-methyl-5'-thioadenosine ⇌ putrescine + S-adenosylmethioninaminium  (intracellular)
   Genes: SpdS [Dmel_CG8327] or MetaCyc_MONOMER54L_4078 or MetaCyc_FBGN0036272_MONOMER

6. S-adenosylmethioninamine:spermidine 3-aminopropyltransferase, EC 2.5.1.16, 2.5.1.22
   H(+) + 5'-S-methyl-5'-thioadenosine + spermine(4+) ⇌ spermidine(3+) + S-adenosylmethioninaminium  (intracellular)
   Genes: Sms [Dmel_CG4300] or SpdS [Dmel_CG8327] or MetaCyc_MONOMER54L_4117 or MetaCyc_FBGN0036272_MONOMER

7. 1-aminocyclopropane-1-carboxylate oxygenase (ethylene-forming), EC 1.14.17.4
   CO(2) + 2 H2O + L-dehydroascorbate + hydrogen cyanide + ethene ⇌ 1-aminocyclopropanecarboxylic acid zwitterion + ascorbate + dioxygen  (intracellular)

8. S-adenosyl-L-methionine methylthioadenosine-lyase (1-aminocyclopropane-1-carboxylate-forming), EC 4.4.1.14
   H(+) + 1-aminocyclopropanecarboxylic acid zwitterion + 5'-S-methyl-5'-thioadenosine ⇌ S-adenosyl-L-methionine  (intracellular)
   Genes: MetaCyc_FBGN0030478_MONOMER or MetaCyc_FBGN0030558_MONOMER or MetaCyc_FBGN0037955_MONOMER

9. ATP:L-methionine S-adenosyltransferase, EC 2.5.1.6
   H2O + ATP + L-methionine zwitterion ⇌ diphosphate(3-) + S-adenosyl-L-methionine + phosphate  (intracellular)
   Genes: Sam-S [Dmel_CG2674] or MetaCyc_FBGN0005278_MONOMER

10. S-Adenosyl-L-methionine:DNA (cytosine-5-)-methyltransferase, EC 2.1.1.37
   H(+) + a DNA 5-methylcytosine + S-adenosyl-L-homocysteine ⇌ DNA-Cytosines + S-adenosyl-L-methionine  (intracellular)
   Genes: MetaCyc_FBGN0026079_MONOMER or MetaCyc_FBGN0028707_MONOMER

11. 1,2-dihydroxy-5-(methylthio)pent-1-en-3-one:oxygen oxidoreductase (formate-forming), EC 1.13.11.54
   H(+) + 4-methylthio-2-oxobutanoate + formate ⇌ dioxygen + 1,2-dihydroxy-3-keto-5-methylthiopentene  (intracellular)
   Genes: Adi1 [Dmel_CG32068]

12. 1,2-dihydroxy-5-(methylthio)pent-1-en-3-one:oxygen oxidoreductase (formate- and CO-forming), EC 1.13.11.53
   H(+) + dioxygen + 1,2-dihydroxy-3-keto-5-methylthiopentene ⇌ H(+) + 3-(methylthio)propionate + carbon monoxide(1+) + formate  (intracellular)
   Genes: Adi1 [Dmel_CG32068]

13. 2-hydroxy-5-(methylthio)-3-oxopent-1-enyl phosphate phosphohydrolase, EC 3.1.3.77, 3.1.3.87
   H2O + 5-(methylsulfanyl)-2,3-dioxopentyl phosphate(2-) ⇌ H(+) + 1,2-dihydroxy-3-keto-5-methylthiopentene + phosphate  (intracellular)
   Genes: Enoph [Dmel_CG12173] or MetaCyc_FBGN0037305_MONOMER

14. L-Cysteine:oxygen oxidoreductase, EC 1.13.11.20
   H(+) + 3-sulfino-L-alanine ⇌ dioxygen + L-cysteine zwitterion  (intracellular)
   Genes: CG5493 [Dmel_CG5493] or MetaCyc_FBGN0034364_MONOMER

15. L-cystathionine cysteine-lyase (deaminating; 2-oxobutanoate-forming), EC 4.4.1.1
   H2O + L-cystathionine dizwitterion ⇌ NH4(+) + 2-oxobutanoate + L-cysteine zwitterion  (intracellular)
   Genes: Cth [Dmel_CG5345] or MetaCyc_FBGN0000566_MONOMER or MetaCyc_FBGN0032393_MONOMER

16. L-Cysteine hydrogen-sulfide-lyase (deaminating; pyruvate-forming), EC 4.1.99.1, 4.4.1.1, 4.4.1.8
   H2O + L-cysteine zwitterion ⇌ H(+) + NH4(+) + pyruvate + hydrogen sulfide  (intracellular)
   Genes: Cth [Dmel_CG5345] or MetaCyc_FBGN0000566_MONOMER or MetaCyc_FBGN0032393_MONOMER

17. O3-acetyl-L-serine:hydrogen-sulfide 2-amino-2-carboxyethyltransferase, EC 2.5.1.47, 2.5.1.49, 2.5.1.65, 4.2.99.8
   acetate + L-cysteine zwitterion ⇌ O-acetyl-L-serine zwitterion + hydrogen sulfide  (intracellular)

18. acetyl-CoA:L-serine O-acetyltransferase, EC 2.3.1.30
   CoA + O-acetyl-L-serine zwitterion ⇌ acetyl-CoA(4-) + L-serine  (intracellular)

19. Acetyl-CoA:L-homoserine O-acetyltransferase, EC 2.3.1.31
   CoA + O-acetyl-L-homoserine zwitterion ⇌ acetyl-CoA(4-) + L-homoserine zwitterion  (intracellular)

20. L-homoserine:NADP+ oxidoreductase, EC 1.1.1.3
   H(+) + L-aspartate 4-semialdehyde + NADPH ⇌ L-homoserine zwitterion + NADP(+)  (intracellular)

21. L-Aspartate-4-semialdehyde:NADP+ oxidoreductase (phosphorylating), EC 1.2.1.11
   H(+) + 4-phosphonato-L-aspartic acid(2-) + NADPH ⇌ L-aspartate 4-semialdehyde + NADP(+) + phosphate  (intracellular)

22. O-acetyl-L-homoserine:hydrogen sulfide S-(3-amino-3-carboxypropyl)transferase, EC 2.5.1.49, 4.2.99.10, 4.2.99.8
   O-acetyl-L-homoserine zwitterion + hydrogen sulfide ⇌ homocysteine zwitterion + acetate  (intracellular)

23. O-Acetyl-L-homoserine succinate-lyase (adding cysteine), EC 2.5.1.48, 2.5.1.49, 4.2.99.9
   H(+) + acetate + L-cystathionine dizwitterion ⇌ L-cysteine zwitterion + O-acetyl-L-homoserine zwitterion  (intracellular)

24. L-cysteine:2-oxoglutarate aminotransferase, EC 2.6.1.1
   2-oxoglutarate + L-cysteine zwitterion ⇌ 3-mercaptopyruvate + glutamate(1-)  (intracellular)
   Genes: Got2 [Dmel_CG4233] or Got1 [Dmel_CG8430]

25. 3-Mercaptopyruvate:cyanide sulfurtransferase, EC 2.8.1.2
   pyruvate + trioxidosulfanidosulfate(1-) ⇌ 3-mercaptopyruvate + HSO(3)(-)  (intracellular)
   Genes: CG12279 [Dmel_CG12279]

26. 3-Mercaptolactate:NAD+ oxidoreductase, EC 1.1.1.27
   H(+) + NADH(2-) + 3-mercaptopyruvate ⇌ NAD(+) + 3-Mercaptolactate  (intracellular)
   Genes: Ldh [Dmel_CG10160] or CG13334 [Dmel_CG13334]

27. L-Cysteine:2-oxoglutarate aminotransferase, EC 2.6.1.1, 2.6.1.3
   2-oxoglutarate + L-cysteine zwitterion ⇌ 3-mercaptopyruvate + L-glutamate  (intracellular)
   Genes: Got2 [Dmel_CG4233] or Got1 [Dmel_CG8430]

28. R07396, EC 2.6.1.2, 2.6.1.42, 2.6.1.5, 2.6.1.57, 2.6.1.6, 2.6.1.73
   4-methylthio-2-oxobutanoate + L-glutamate ⇌ 2-oxoglutarate + L-methionine zwitterion  (intracellular)
   Genes: Tat [Dmel_CG1461]

29. L-cysteate:2-oxoglutarate aminotransferase, EC 2.6.1.1
   2-oxoglutarate + L-cysteate(1-) ⇌ 3-sulfonatopyruvate(2-) + L-glutamate  (intracellular)
   Genes: Got2 [Dmel_CG4233] or Got1 [Dmel_CG8430]

30. 3-sulfino-L-alanine:2-oxoglutarate aminotransferase, EC 2.6.1.-, 2.6.1.1
   2-oxoglutarate + 3-sulfino-L-alanine ⇌ 3-sulfinyl-pyruvate + L-glutamate  (intracellular)
   Genes: Got2 [Dmel_CG4233] or Got1 [Dmel_CG8430] or MetaCyc_FBGN0001124_MONOMER or MetaCyc_FBGN0001125_MONOMER

31. R04861
   H(+) + pyruvate + HSO(3)(-) ⇌ H(+) + H2O + 3-sulfinyl-pyruvate  (intracellular)

32. L-Methionine:oxygen oxidoreductase (deaminating), EC 1.4.3.2
   H2O + dioxygen + L-methionine zwitterion ⇌ NH4(+) + hydrogen peroxide + 4-methylthio-2-oxobutanoate  (intracellular)
   Genes: Tat [Dmel_CG1461]

33. L-Cystine L-Cysteine-lyase (deaminating), EC 4.4.1.1, 4.4.1.8
   H2O + L-cystine zwitterion ⇌ NH4(+) + pyruvate + 3-disulfanyl-L-alanine zwitterion  (intracellular)
   Genes: Cth [Dmel_CG5345]

34. L-cystathionine L-homocysteine-lyase (deaminating; pyruvate-forming), EC 4.4.1.8
   H2O + L-cystathionine dizwitterion ⇌ homocysteine zwitterion + NH4(+) + pyruvate  (intracellular)

35. 5-Methyltetrahydrofolate:L-homocysteine S-methyltransferase, EC 2.1.1.13, 2.1.1.14
   L-methionine zwitterion + (6S)-5,6,7,8-tetrahydrofolate ⇌ homocysteine zwitterion + 5-methyltetrahydrofolate(2-)  (intracellular)
   Genes: CG10621 [Dmel_CG10621]

36. Trimethylaminoacetate:L-homosysteine S-methyltransferase, EC 2.1.1.5
   homocysteine zwitterion + betaine ⇌ N,N-dimethylglycine zwitterion + L-methionine zwitterion  (intracellular)
   Genes: CG10621 [Dmel_CG10621]

37. 5-Methyltetrahydropteroyltri-L-glutamate:L-homocysteine S-methyltransferase, EC 2.1.1.14
   homocysteine zwitterion + 5-methyltetrahydropteroyltri-L-glutamate(4-) ⇌ tetrahydropteroyltri-L-glutamate(4-) + L-methionine zwitterion  (intracellular)
   Genes: CG10621 [Dmel_CG10621]

38. O-Succinyl-L-homoserine succinate-lyase (adding cysteine), EC 2.5.1.48, 4.2.99.9
   H(+) + succinate(2-) + L-cystathionine dizwitterion ⇌ L-cysteine zwitterion + O-succinyl-L-homoserinate(1-)  (intracellular)

39. S-methyl-5-thio-D-ribulose-1-phosphate hydro-lyase, EC 4.2.1.109
   H2O + 5-(methylsulfanyl)-2,3-dioxopentyl phosphate(2-) ⇌ S-methyl-5-thio-D-ribulose 1-phosphate(2-)  (intracellular)
   Genes: CG11134 [Dmel_CG11134]

40. 5-Methylthio-5-deoxy-D-ribose-1-phosphate ketol-isomerase, EC 5.3.1.23
   S-methyl-5-thio-alpha-D-ribose 1-phosphate(2-) ⇌ S-methyl-5-thio-D-ribulose 1-phosphate(2-)  (intracellular)
   Genes: CG11334 [Dmel_CG11334]

41. S-methyl-5'-thioadenosine:phosphate S-methyl-5-thio-alpha-D-ribosyl-transferase, EC 2.4.2.28
   adenine + S-methyl-5-thio-alpha-D-ribose 1-phosphate(2-) ⇌ 5'-S-methyl-5'-thioadenosine + phosphate  (intracellular)
   Genes: Mtap [Dmel_CG4802] or MetaCyc_FBGN0051115_MONOMER or MetaCyc_FBGN0034215_MONOMER

42. Methylthioadenosine methylthioribohydrolase, EC 3.2.2.16, 3.2.2.9
   adenine + 5-S-methyl-5-thio-alpha-D-ribofuranose ⇌ 5'-S-methyl-5'-thioadenosine + H2O  (intracellular)

43. ATP:L-aspartate 4-phosphotransferase, EC 2.7.2.4
   ATP + L-aspartate(1-) ⇌ 4-phosphonato-L-aspartic acid(2-) + ADP  (intracellular)

44. ATP:S5-methyl-5-thio-D-ribose 1-phosphotransferase, EC 2.7.1.100
   H(+) + S-methyl-5-thio-alpha-D-ribose 1-phosphate(2-) + ADP ⇌ ATP + 5-S-methyl-5-thio-alpha-D-ribofuranose  (intracellular)

Subsystem: Cysteine and methionine metabolism